ecModel_batch (SysBioChalmers/EnzymeConstrained_humanModels): Transport reactions (part 11 of 23)
Organism: Homo sapiens
5260 reactions and 523 genes.

- 4-coumarate [mitochondria] => 4-coumarate [cytosol]. Transport of Trans-4-Coumarate, Mitochondrial, no gene assigned.
- hydroxide [extracellular] + thiamin-P [cytosol] => hydroxide [cytosol] + thiamin-P [extracellular]. (reversible), encoded by SLC19A1.
- hydroxide [cytosol] + thiamin-P [mitochondria] => hydroxide [mitochondria] + thiamin-P [cytosol]. HMR_8745, no gene assigned.
- hydroxide [mitochondria] + thiamin-P [cytosol] => hydroxide [cytosol] + thiamin-P [mitochondria]. (reversible), no gene assigned.
- 20alpha-hydroxy-4-pregnen-3-one [extracellular] + hydroxide [cytosol] => 20alpha-hydroxy-4-pregnen-3-one [cytosol] + hydroxide [extracellular]. Hydroxyprogesterone Transport, Antiport, encoded by SLC19A1.
- 20alpha-hydroxy-4-pregnen-3-one [cytosol] + hydroxide [extracellular] => 20alpha-hydroxy-4-pregnen-3-one [extracellular] + hydroxide [cytosol]. Hydroxyprogesterone Transport, Antiport (reversible), encoded by SLC19A1.
- hydroxide [cytosol] + 5,10-methylene-THF [extracellular] => 5,10-methylene-THF [cytosol] + hydroxide [extracellular]. Transport by Rfc into Extracellular Space, encoded by SLC19A1.
- 5,10-methylene-THF [cytosol] + hydroxide [extracellular] => hydroxide [cytosol] + 5,10-methylene-THF [extracellular]. Transport by Rfc into Extracellular Space (reversible), encoded by SLC19A1.
- H+ [extracellular] + 5,10-methylene-THF [extracellular] => 5,10-methylene-THF [cytosol] + H+ [cytosol]. Transport by Pcet into Extracellular Space, encoded by SLC46A1.
- 5,10-methylene-THF [extracellular] => 5,10-methylene-THF [cytosol]. Transport by Folr into Extracellular Space (EC 3.6.3.44), encoded by FOLR1 or FOLR3 or FOLR2.
- hydroxide [cytosol] + THF [extracellular] => hydroxide [extracellular] + THF [cytosol]. (reversible), encoded by SLC19A1.
- THF [cytosol] => THF [mitochondria]. HMR_3952, no gene assigned.
- THF [mitochondria] => THF [cytosol]. (reversible), no gene assigned.
- H2O [extracellular] + THF [cytosol] => H2O [cytosol] + THF [extracellular]. Tetrahydrofolate Transport via Anion Antiport (reversible), encoded by SLC19A1.
- H2O [cytosol] + THF [extracellular] => H2O [extracellular] + THF [cytosol]. Tetrahydrofolate Transport via Anion Antiport, encoded by SLC19A1.
- H2O [extracellular] + thiamin-P [cytosol] => H2O [cytosol] + thiamin-P [extracellular]. Thiamine Monophosphate Transport in via Anion Antiport (reversible), encoded by SLC19A1.
- H2O [cytosol] + thiamin-P [extracellular] => H2O [extracellular] + thiamin-P [cytosol]. Thiamine Monophosphate Transport in via Anion Antiport, encoded by SLC19A1.
- propanoate [cytosol] + retinoate [extracellular] => propanoate [extracellular] + retinoate [cytosol]. HMR_6044, encoded by SLC16A8 or SLC16A6 or SLC16A7 or SLC16A3 or SLC16A1 or SLC16A4 or SLC16A5.
- formate [cytosol] + propanoate [extracellular] => formate [extracellular] + propanoate [cytosol]. HMR_6037, encoded by SLC16A8 or SLC16A6 or SLC16A7 or SLC16A3 or SLC16A1 or SLC16A4 or SLC16A5.
- formate [extracellular] + pyruvate [cytosol] => formate [cytosol] + pyruvate [extracellular]. (reversible), encoded by SLC16A8 or SLC16A6 or SLC16A7 or SLC16A3 or SLC16A1 or SLC16A4 or SLC16A5.
- chloride [extracellular] + 2 formate [cytosol] => chloride [cytosol] + 2 formate [extracellular]. HMR_6529, encoded by SLC26A4.
- formate [extracellular] + propanoate [cytosol] => formate [cytosol] + propanoate [extracellular]. (reversible), encoded by SLC16A8 or SLC16A6 or SLC16A7 or SLC16A3 or SLC16A1 or SLC16A4 or SLC16A5.
- 2 chloride [extracellular] + formate [cytosol] => 2 chloride [cytosol] + formate [extracellular]. HMR_8670, encoded by SLC26A6.
- formate [extracellular] + retinoate [cytosol] => formate [cytosol] + retinoate [extracellular]. (reversible), encoded by SLC16A8 or SLC16A6 or SLC16A7 or SLC16A3 or SLC16A1 or SLC16A4 or SLC16A5.
- formate [cytosol] => formate [mitochondria]. HMR_4944, encoded by SLC19A1.
- formate [mitochondria] => formate [cytosol]. (reversible), encoded by SLC19A1.
- formate [cytosol] => formate [endoplasmic reticulum]. HMR_4942, encoded by SLC19A1.
- formate [endoplasmic reticulum] => formate [cytosol]. (reversible), encoded by SLC19A1.
- formate [cytosol] + L-lactate [extracellular] => formate [extracellular] + L-lactate [cytosol]. (reversible), encoded by SLC16A8 or SLC16A6 or SLC16A7 or SLC16A3 or SLC16A1 or SLC16A4 or SLC16A5.
- L-lactate [cytosol] + pyruvate [extracellular] => L-lactate [extracellular] + pyruvate [cytosol]. HMR_6018, encoded by SLC16A8 or SLC16A6 or SLC16A7 or SLC16A3 or SLC16A1 or SLC16A4 or SLC16A5.
- H+ [extracellular] + L-lactate [extracellular] => H+ [cytosol] + L-lactate [cytosol]. HMR_5998, encoded by SLC16A8 or SLC16A6 or SLC16A7 or SLC16A3 or SLC16A1 or SLC16A4 or SLC16A5.
- L-lactate [cytosol] + propanoate [extracellular] => L-lactate [extracellular] + propanoate [cytosol]. HMR_6042, encoded by SLC16A8 or SLC16A6 or SLC16A7 or SLC16A3 or SLC16A1 or SLC16A4 or SLC16A5.
- L-lactate [extracellular] + Na+ [extracellular] => L-lactate [cytosol] + Na+ [cytosol]. HMR_8515, encoded by SLC5A8.
- L-lactate [cytosol] + retinoate [extracellular] => L-lactate [extracellular] + retinoate [cytosol]. HMR_6049, encoded by SLC16A8 or SLC16A6 or SLC16A7 or SLC16A3 or SLC16A1 or SLC16A4 or SLC16A5.
- L-lactate [extracellular] + pyruvate [cytosol] => L-lactate [cytosol] + pyruvate [extracellular]. (reversible), encoded by SLC16A8 or SLC16A6 or SLC16A7 or SLC16A3 or SLC16A1 or SLC16A4 or SLC16A5.
- L-lactate [cytosol] + urate [extracellular] => L-lactate [extracellular] + urate [cytosol]. HMR 9622, encoded by SLC22A12.
- L-lactate [extracellular] + propanoate [cytosol] => L-lactate [cytosol] + propanoate [extracellular]. (reversible), encoded by SLC16A8 or SLC16A6 or SLC16A7 or SLC16A3 or SLC16A1 or SLC16A4 or SLC16A5.
- H+ [cytosol] + L-lactate [cytosol] => H+ [mitochondria] + L-lactate [mitochondria]. HMR_5411, encoded by SLC16A1.
- H+ [mitochondria] + L-lactate [mitochondria] => H+ [cytosol] + L-lactate [cytosol]. (reversible), encoded by SLC16A1.
- H+ [cytosol] + L-lactate [cytosol] => H+ [peroxisome] + L-lactate [peroxisome]. HMR_3007, encoded by SLC16A1.
- H+ [peroxisome] + L-lactate [peroxisome] => H+ [cytosol] + L-lactate [cytosol]. (reversible), encoded by SLC16A1.
- L-lactate [cytosol] => L-lactate [mitochondria]. Transport of L-Lactate via Diffusion, Mitochondrial (EC 2.3.1.21), encoded by AQP9.
- Na+ [extracellular] + propanoate [extracellular] => Na+ [cytosol] + propanoate [cytosol]. Propionate Transport by Smct1, encoded by SLC5A8.
- propanoate [cytosol] + pyruvate [extracellular] => propanoate [extracellular] + pyruvate [cytosol]. HMR_6017, encoded by SLC16A8 or SLC16A6 or SLC16A7 or SLC16A3 or SLC16A1 or SLC16A4 or SLC16A5.
- propanoate [extracellular] + pyruvate [cytosol] => propanoate [cytosol] + pyruvate [extracellular]. (reversible), encoded by SLC16A8 or SLC16A6 or SLC16A7 or SLC16A3 or SLC16A1 or SLC16A4 or SLC16A5.
- butyrate [extracellular] + propanoate [cytosol] => butyrate [cytosol] + propanoate [extracellular]. (reversible), encoded by SLC16A8 or SLC16A6 or SLC16A7 or SLC16A3 or SLC16A1 or SLC16A4 or SLC16A5.
- acetoacetate [extracellular] + butyrate [cytosol] => acetoacetate [cytosol] + butyrate [extracellular]. (reversible), encoded by SLC16A8 or SLC16A6 or SLC16A7 or SLC16A3 or SLC16A1 or SLC16A4 or SLC16A5.
- butyrate [extracellular] + formate [cytosol] => butyrate [cytosol] + formate [extracellular]. (reversible), encoded by SLC16A8 or SLC16A6 or SLC16A7 or SLC16A3 or SLC16A1 or SLC16A4 or SLC16A5.
- butyrate [cytosol] + L-lactate [extracellular] => butyrate [extracellular] + L-lactate [cytosol]. (reversible), encoded by SLC16A8 or SLC16A6 or SLC16A7 or SLC16A3 or SLC16A1 or SLC16A4 or SLC16A5.
- butyrate [extracellular] + retinoate [cytosol] => butyrate [cytosol] + retinoate [extracellular]. (reversible), encoded by SLC16A8 or SLC16A6 or SLC16A7 or SLC16A3 or SLC16A1 or SLC16A4 or SLC16A5.
- butyrate [cytosol] + Na+ [cytosol] => butyrate [extracellular] + Na+ [extracellular]. Butyrate Transport by Smct1 (reversible), encoded by SLC5A8.
- butyrate => pmet_HMR_0155 in the extracellular. (arm), encoded by SLC27A6 or FABP3 or SLC27A1 or CD36 or SLC27A3 or FABP2 or FABP1 or FABP7 or FABP5 or SLC27A4 or FABP6 or FABP4 or FABP12 or FABP9.
- pmet_HMR_0155 [extracellular] + 6.342e-06 prot_Q9Y2P4 [extracellular] => butyrate [cytosol]. (No1), encoded by SLC27A6.
- butyrate [cytosol] + H+ [cytosol] => butyrate [extracellular] + H+ [extracellular]. Butyrate Transport via Proton Symport, Reversible (reversible), encoded by SLC16A1.
- butyrate => pmet_HMR_0155_REV in the cytosol. (reversible) (arm), encoded by SLC27A6 or FABP3 or SLC27A1 or CD36 or SLC27A3 or FABP2 or FABP1 or FABP7 or FABP5 or SLC27A4 or FABP6 or FABP4 or FABP12 or FABP9.
- 6.342e-06 prot_Q9Y2P4 [extracellular] + pmet_HMR_0155_REV [cytosol] => butyrate [extracellular]. (reversible) (No1), encoded by SLC27A6.
- 6.342e-06 prot_P05413 [extracellular] + pmet_HMR_0155_REV [cytosol] => butyrate [extracellular]. (reversible) (No2), encoded by FABP3.
- 6.342e-06 prot_Q6PCB7 [extracellular] + pmet_HMR_0155_REV [cytosol] => butyrate [extracellular]. (reversible) (No3), encoded by SLC27A1.
- 6.342e-06 prot_P16671 [extracellular] + pmet_HMR_0155_REV [cytosol] => butyrate [extracellular]. (reversible) (No4), encoded by CD36.
- 6.342e-06 prot_Q5K4L6 [extracellular] + pmet_HMR_0155_REV [cytosol] => butyrate [extracellular]. (reversible) (No5), encoded by SLC27A3.
- 6.342e-06 prot_P12104 [extracellular] + pmet_HMR_0155_REV [cytosol] => butyrate [extracellular]. (reversible) (No6), encoded by FABP2.
- 6.342e-06 prot_P07148 [extracellular] + pmet_HMR_0155_REV [cytosol] => butyrate [extracellular]. (reversible) (No7), encoded by FABP1.
- 6.342e-06 prot_O15540 [extracellular] + pmet_HMR_0155_REV [cytosol] => butyrate [extracellular]. (reversible) (No8), encoded by FABP7.
- 6.342e-06 prot_Q01469 [extracellular] + pmet_HMR_0155_REV [cytosol] => butyrate [extracellular]. (reversible) (No9), encoded by FABP5.
- 6.342e-06 prot_Q6P1M0 [extracellular] + pmet_HMR_0155_REV [cytosol] => butyrate [extracellular]. (reversible) (No10), encoded by SLC27A4.
- 6.342e-06 prot_P51161 [extracellular] + pmet_HMR_0155_REV [cytosol] => butyrate [extracellular]. (reversible) (No11), encoded by FABP6.
- 6.342e-06 prot_P15090 [extracellular] + pmet_HMR_0155_REV [cytosol] => butyrate [extracellular]. (reversible) (No12), encoded by FABP4.
- 6.342e-06 prot_A6NFH5 [extracellular] + pmet_HMR_0155_REV [cytosol] => butyrate [extracellular]. (reversible) (No13), encoded by FABP12.
- 6.342e-06 prot_Q0Z7S8 [extracellular] + pmet_HMR_0155_REV [cytosol] => butyrate [extracellular]. (reversible) (No14), encoded by FABP9.
- pmet_HMR_0155 [extracellular] + 6.342e-06 prot_P05413 [extracellular] => butyrate [cytosol]. (No2), encoded by FABP3.
- 6.342e-06 prot_Q6PCB7 [extracellular] + pmet_HMR_0155 [extracellular] => butyrate [cytosol]. (No3), encoded by SLC27A1.
- 6.342e-06 prot_P16671 [extracellular] + pmet_HMR_0155 [extracellular] => butyrate [cytosol]. (No4), encoded by CD36.
- 6.342e-06 prot_Q5K4L6 [extracellular] + pmet_HMR_0155 [extracellular] => butyrate [cytosol]. (No5), encoded by SLC27A3.
- pmet_HMR_0155 [extracellular] + 6.342e-06 prot_P12104 [extracellular] => butyrate [cytosol]. (No6), encoded by FABP2.
- 6.342e-06 prot_P07148 [extracellular] + pmet_HMR_0155 [extracellular] => butyrate [cytosol]. (No7), encoded by FABP1.
- pmet_HMR_0155 [extracellular] + 6.342e-06 prot_O15540 [extracellular] => butyrate [cytosol]. (No8), encoded by FABP7.
- pmet_HMR_0155 [extracellular] + 6.342e-06 prot_Q01469 [extracellular] => butyrate [cytosol]. (No9), encoded by FABP5.
- 6.342e-06 prot_Q6P1M0 [extracellular] + pmet_HMR_0155 [extracellular] => butyrate [cytosol]. (No10), encoded by SLC27A4.
- pmet_HMR_0155 [extracellular] + 6.342e-06 prot_P51161 [extracellular] => butyrate [cytosol]. (No11), encoded by FABP6.
- pmet_HMR_0155 [extracellular] + 6.342e-06 prot_P15090 [extracellular] => butyrate [cytosol]. (No12), encoded by FABP4.
- pmet_HMR_0155 [extracellular] + 6.342e-06 prot_A6NFH5 [extracellular] => butyrate [cytosol]. (No13), encoded by FABP12.
- pmet_HMR_0155 [extracellular] + 6.342e-06 prot_Q0Z7S8 [extracellular] => butyrate [cytosol]. (No14), encoded by FABP9.
- propanoate [extracellular] + retinoate [cytosol] => propanoate [cytosol] + retinoate [extracellular]. (reversible), encoded by SLC16A8 or SLC16A6 or SLC16A7 or SLC16A3 or SLC16A1 or SLC16A4 or SLC16A5.
- Na+ [cytosol] + propanoate [cytosol] => Na+ [extracellular] + propanoate [extracellular]. Propionate Transport by Smct1 (reversible), encoded by SLC5A8.
- Na+ [extracellular] + pyruvate [extracellular] => Na+ [cytosol] + pyruvate [cytosol]. Pyruvate Transport by Smct1, encoded by SLC5A8.
- Na+ [cytosol] + pyruvate [cytosol] => Na+ [extracellular] + pyruvate [extracellular]. Pyruvate Transport by Smct1 (reversible), encoded by SLC5A8.
- pyruvate [extracellular] + retinoate [cytosol] => pyruvate [cytosol] + retinoate [extracellular]. (reversible), encoded by SLC16A8 or SLC16A6 or SLC16A7 or SLC16A3 or SLC16A1 or SLC16A4 or SLC16A5.
- L-lactate [extracellular] + retinoate [cytosol] => L-lactate [cytosol] + retinoate [extracellular]. (reversible), encoded by SLC16A8 or SLC16A6 or SLC16A7 or SLC16A3 or SLC16A1 or SLC16A4 or SLC16A5.
- ATP [cytosol] + H2O [cytosol] + urate [cytosol] => ADP [cytosol] + Pi [cytosol] + urate [extracellular]. HMR_5446, encoded by ABCC4.
- urate [extracellular] => urate [cytosol]. HMR_9198, encoded by SLC2A9.
- GSH [mitochondria] + Pi [cytosol] => GSH [cytosol] + Pi [mitochondria]. (reversible), encoded by SLC25A10.
- prostaglandin F1alpha [cytosol] => prostaglandin F1alpha [extracellular]. HMR_6270, encoded by SLC22A10.
- prostaglandin F1alpha [extracellular] => prostaglandin F1alpha [cytosol]. (reversible), encoded by SLC22A10.
- prostaglandin D3 [cytosol] => prostaglandin D3 [extracellular]. HMR_6267, encoded by SLC22A10.
- prostaglandin D3 [extracellular] => prostaglandin D3 [cytosol]. (reversible), encoded by SLC22A10.
- dehydroepiandrosterone sulfate [extracellular] => dehydroepiandrosterone sulfate [cytosol]. HMR_6249, encoded by ABCC11 or SLCO2B1.
- estrone 3-sulfate [extracellular] => estrone 3-sulfate [cytosol]. HMR_6248, encoded by SLCO2B1.
- estrone 3-sulfate [extracellular] + 2 Na+ [extracellular] => estrone 3-sulfate [cytosol] + 2 Na+ [cytosol]. HMR_7946, encoded by SLC10A1 or SLC10A2.
- bilirubin-bisglucuronoside [extracellular] => bilirubin-bisglucuronoside [cytosol]. (reversible), encoded by SLC22A10.
- bilirubin [extracellular] + Na+ [extracellular] + 0.00055006 prot_P00450 [extracellular] => bilirubin [cytosol] + Na+ [cytosol]. (No1), encoded by CP.
- 2 chloride [extracellular] + Na+ [extracellular] + NH4+ [extracellular] => 2 chloride [cytosol] + Na+ [cytosol] + NH4+ [cytosol]. HMR_6526, encoded by SLC12A2 or SLC12A1.
- chloride [extracellular] + NH4+ [extracellular] => chloride [cytosol] + NH4+ [cytosol]. HMR_6527, encoded by SLC12A7 or SLC12A4 or SLC12A6.
- chloride [extracellular] + 2 iodide [cytosol] => chloride [cytosol] + 2 iodide [extracellular]. HMR_8671, encoded by SLC26A4.
- iodide [extracellular] + Na+ [extracellular] => iodide [cytosol] + Na+ [cytosol]. HMR 6989, encoded by SLC5A5.
- iodide [cytosol] => iodide [extracellular]. HMR_7739, encoded by SLC5A8.
- iodide [extracellular] + 2 Na+ [extracellular] => iodide [cytosol] + 2 Na+ [cytosol]. HMR_8924, encoded by SLC5A5.
- beta-alanine [extracellular] + chloride [extracellular] + 2 Na+ [extracellular] => beta-alanine [cytosol] + chloride [cytosol] + 2 Na+ [cytosol]. HMR_9601, encoded by SLC6A6 or SLC6A9 or SLC6A14.
- ATP [cytosol] + 3 beta-alanine [cytosol] + H2O [cytosol] => ADP [cytosol] + 3 beta-alanine [extracellular] + Pi [cytosol]. HMR_7736, encoded by SLC32A1.
- beta-alanine [extracellular] + 2 chloride [extracellular] + 3 Na+ [extracellular] => beta-alanine [cytosol] + 2 chloride [cytosol] + 3 Na+ [cytosol]. HMR 9602, encoded by SLC6A12.
- ATP [cytosol] + beta-alanine [cytosol] + H2O [cytosol] => ADP [cytosol] + beta-alanine [extracellular] + H+ [cytosol] + Pi [cytosol]. B-Alanine Secretion via Secretory Vesicle (ATP Driven) (EC 2.3.1.65), encoded by SLC32A1.
- beta-alanine [extracellular] + H+ [extracellular] => beta-alanine [cytosol] + H+ [cytosol]. Transport of Beta Alanine by Pat1 in Renal And Intestinal Cells, encoded by SLC36A1.
- chloride [extracellular] + choline [extracellular] + Na+ [extracellular] => chloride [cytosol] + choline [cytosol] + Na+ [cytosol]. HMR 9620, encoded by SLC5A7.
- choline [cytosol] => choline [extracellular]. HMR_4954, encoded by SLC44A1 or SLC22A2 or SLC44A2 or SLC44A5 or SLC44A3 or SLC22A1 or SLC22A5 or SLC44A4.
- choline [extracellular] + Na+ [extracellular] => choline [cytosol] + Na+ [cytosol]. HMR_7734, encoded by SLC5A7.
- choline [extracellular] => choline [cytosol]. (reversible), encoded by SLC44A1 or SLC22A2 or SLC44A2 or SLC44A5 or SLC44A3 or SLC22A1 or SLC22A5 or SLC44A4.
- 2 chloride [extracellular] + H2O [cytosol] => 2 chloride [cytosol] + H2O [extracellular]. Chloride Transport via Hydroxide Antiport (2:1) (EC 2.7.3.2), encoded by SLC26A6.
- chloride [extracellular] + Na+ [extracellular] + taurine [extracellular] => chloride [cytosol] + Na+ [cytosol] + taurine [cytosol]. Neurotransmitter:Sodium Symporter (Nss) Tcdb:2.A.22.3.3 (EC 2.3.1.86), encoded by SLC6A6.
- taurine [cytosol] => taurine [peroxisome]. HMR_4986, encoded by SLC6A6.
- taurine [peroxisome] => taurine [cytosol]. (reversible), encoded by SLC6A6.
- Na+ [cytosol] + taurine [cytosol] => Na+ [peroxisome] + taurine [peroxisome]. HMR_5452, encoded by SLC6A6.
- Na+ [peroxisome] + taurine [peroxisome] => Na+ [cytosol] + taurine [cytosol]. (reversible), encoded by SLC6A6.
- betaine [extracellular] + chloride [extracellular] + Na+ [extracellular] => betaine [cytosol] + chloride [cytosol] + Na+ [cytosol]. Betaine Transport by Bgt, encoded by SLC6A12.
- chloride [extracellular] + L-carnitine [extracellular] + 2 Na+ [extracellular] => chloride [cytosol] + L-carnitine [cytosol] + 2 Na+ [cytosol]. Carnitine Transport by Atb0, encoded by SLC6A14.
- L-carnitine [cytosol] => L-carnitine [extracellular]. HMR_8676, encoded by SLC22A4 or SLC22A5.
- L-carnitine [extracellular] + Na+ [extracellular] => L-carnitine [cytosol] + Na+ [cytosol]. HMR_8677, encoded by SLC22A16 or SLC22A15 or SLC22A5.
- L-carnitine [cytosol] => L-carnitine [mitochondria]. HMR_2590, encoded by SLC25A20 or SLC22A5.
- L-carnitine [mitochondria] + palmitolate [cytosol] => L-carnitine [cytosol] + palmitolate [mitochondria]. Transport of Hexadecenoate (N-C16:1) via Carnitine Antiport, Mitochondrial (EC 2.7.1.91), no gene assigned.
- L-carnitine [cytosol] => L-carnitine [peroxisome]. HMR_3026, encoded by SLC22A5.
- L-carnitine [peroxisome] => L-carnitine [cytosol]. (reversible), encoded by SLC22A5.
- L-carnitine [cytosol] => L-carnitine [endoplasmic reticulum]. HMR_2777, encoded by SLC22A5.
- L-carnitine [endoplasmic reticulum] => L-carnitine [cytosol]. (reversible), encoded by SLC22A5.
- H+ [extracellular] + L-carnitine [cytosol] => H+ [cytosol] + L-carnitine [extracellular]. L-Carnitine Outward Transport (H+ Antiport), encoded by SLC22A4.
- L-carnitine [extracellular] => L-carnitine [cytosol]. (reversible), encoded by SLC22A4 or SLC22A5.
- L-carnitine [cytosol] + palmitolate [mitochondria] => L-carnitine [mitochondria] + palmitolate [cytosol]. Transport of Hexadecenoate (N-C16:1) via Carnitine Antiport, Mitochondrial (reversible) (EC 2.7.1.91), no gene assigned.
- butyryl-CoA [cytosol] + L-carnitine [mitochondria] => pmet_HMR_0158_REV [cytosol]. (reversible) (arm), encoded by ELOVL5 or AGPAT4 or PNPLA3 or TAFAZZIN or LPCAT3 or LPGAT1 or MBOAT7 or ESCO1 or MBOAT2 or EGFR or OXSM or AGPAT3 or SLC33A1 or ELOVL6 or ESCO2 or LPCAT4 or HYAL3 or ELOVL2.
- 1.8519e-05 prot_Q9NYP7 [extracellular] + pmet_HMR_0158_REV [cytosol] => butyryl-CoA [mitochondria] + L-carnitine [cytosol]. (reversible) (No1), encoded by ELOVL5.
- butyryl-CoA [mitochondria] + L-carnitine [cytosol] => pmet_HMR_0158 [mitochondria]. (arm), encoded by ELOVL5 or AGPAT4 or PNPLA3 or TAFAZZIN or LPCAT3 or LPGAT1 or MBOAT7 or ESCO1 or MBOAT2 or EGFR or OXSM or AGPAT3 or SLC33A1 or ELOVL6 or ESCO2 or LPCAT4 or HYAL3 or ELOVL2.
- 1.8519e-05 prot_Q9NYP7 [extracellular] + pmet_HMR_0158 [mitochondria] => butyryl-CoA [cytosol] + L-carnitine [mitochondria]. (No1), encoded by ELOVL5.
- 1.8519e-05 prot_Q9NRZ5 [extracellular] + pmet_HMR_0158 [mitochondria] => butyryl-CoA [cytosol] + L-carnitine [mitochondria]. (No2), encoded by AGPAT4.
- 3.1095e-08 prot_Q9NST1 [extracellular] + pmet_HMR_0158 [mitochondria] => butyryl-CoA [cytosol] + L-carnitine [mitochondria]. (No3), encoded by PNPLA3.
- pmet_HMR_0158 [mitochondria] + 5.0413e-07 prot_Q16635 [extracellular] => butyryl-CoA [cytosol] + L-carnitine [mitochondria]. (No4), encoded by TAFAZZIN.
- 0.00038389 prot_Q6P1A2 [extracellular] + pmet_HMR_0158 [mitochondria] => butyryl-CoA [cytosol] + L-carnitine [mitochondria]. (No5), encoded by LPCAT3.
- 1.8519e-05 prot_Q92604 [extracellular] + pmet_HMR_0158 [mitochondria] => butyryl-CoA [cytosol] + L-carnitine [mitochondria]. (No6), encoded by LPGAT1.
- 1.8519e-05 prot_Q96N66 [extracellular] + pmet_HMR_0158 [mitochondria] => butyryl-CoA [cytosol] + L-carnitine [mitochondria]. (No7), encoded by MBOAT7.
- 1.8519e-05 prot_Q5FWF5 [extracellular] + pmet_HMR_0158 [mitochondria] => butyryl-CoA [cytosol] + L-carnitine [mitochondria]. (No8), encoded by ESCO1.
- 1.8519e-05 prot_Q6ZWT7 [extracellular] + pmet_HMR_0158 [mitochondria] => butyryl-CoA [cytosol] + L-carnitine [mitochondria]. (No9), encoded by MBOAT2.
- 7.0146e-07 prot_P00533 [extracellular] + pmet_HMR_0158 [mitochondria] => butyryl-CoA [cytosol] + L-carnitine [mitochondria]. (No10), encoded by EGFR.
- 5.0413e-07 prot_Q9NWU1 [extracellular] + pmet_HMR_0158 [mitochondria] => butyryl-CoA [cytosol] + L-carnitine [mitochondria]. (No11), encoded by OXSM.
- 1.8519e-05 prot_Q9NRZ7 [extracellular] + pmet_HMR_0158 [mitochondria] => butyryl-CoA [cytosol] + L-carnitine [mitochondria]. (No12), encoded by AGPAT3.
- pmet_HMR_0158 [mitochondria] + 5.0413e-07 prot_O00400 [extracellular] => butyryl-CoA [cytosol] + L-carnitine [mitochondria]. (No13), encoded by SLC33A1.
- 1.8519e-05 prot_Q9H5J4 [extracellular] + pmet_HMR_0158 [mitochondria] => butyryl-CoA [cytosol] + L-carnitine [mitochondria]. (No14), encoded by ELOVL6.
- 1.8519e-05 prot_Q56NI9 [extracellular] + pmet_HMR_0158 [mitochondria] => butyryl-CoA [cytosol] + L-carnitine [mitochondria]. (No15), encoded by ESCO2.
- 0.00038389 prot_Q643R3 [extracellular] + pmet_HMR_0158 [mitochondria] => butyryl-CoA [cytosol] + L-carnitine [mitochondria]. (No16), encoded by LPCAT4.
- 2.0966e-06 prot_O43820 [extracellular] + pmet_HMR_0158 [mitochondria] => butyryl-CoA [cytosol] + L-carnitine [mitochondria]. (No17), encoded by HYAL3.
- 1.8519e-05 prot_Q9NXB9 [extracellular] + pmet_HMR_0158 [mitochondria] => butyryl-CoA [cytosol] + L-carnitine [mitochondria]. (No18), encoded by ELOVL2.
- 1.8519e-05 prot_Q9NRZ5 [extracellular] + pmet_HMR_0158_REV [cytosol] => butyryl-CoA [mitochondria] + L-carnitine [cytosol]. (reversible) (No2), encoded by AGPAT4.
- 3.1095e-08 prot_Q9NST1 [extracellular] + pmet_HMR_0158_REV [cytosol] => butyryl-CoA [mitochondria] + L-carnitine [cytosol]. (reversible) (No3), encoded by PNPLA3.
- 5.0413e-07 prot_Q16635 [extracellular] + pmet_HMR_0158_REV [cytosol] => butyryl-CoA [mitochondria] + L-carnitine [cytosol]. (reversible) (No4), encoded by TAFAZZIN.
- 0.00038389 prot_Q6P1A2 [extracellular] + pmet_HMR_0158_REV [cytosol] => butyryl-CoA [mitochondria] + L-carnitine [cytosol]. (reversible) (No5), encoded by LPCAT3.
- 1.8519e-05 prot_Q92604 [extracellular] + pmet_HMR_0158_REV [cytosol] => butyryl-CoA [mitochondria] + L-carnitine [cytosol]. (reversible) (No6), encoded by LPGAT1.
- 1.8519e-05 prot_Q96N66 [extracellular] + pmet_HMR_0158_REV [cytosol] => butyryl-CoA [mitochondria] + L-carnitine [cytosol]. (reversible) (No7), encoded by MBOAT7.
- 1.8519e-05 prot_Q5FWF5 [extracellular] + pmet_HMR_0158_REV [cytosol] => butyryl-CoA [mitochondria] + L-carnitine [cytosol]. (reversible) (No8), encoded by ESCO1.
- 1.8519e-05 prot_Q6ZWT7 [extracellular] + pmet_HMR_0158_REV [cytosol] => butyryl-CoA [mitochondria] + L-carnitine [cytosol]. (reversible) (No9), encoded by MBOAT2.
- 7.0146e-07 prot_P00533 [extracellular] + pmet_HMR_0158_REV [cytosol] => butyryl-CoA [mitochondria] + L-carnitine [cytosol]. (reversible) (No10), encoded by EGFR.
- 5.0413e-07 prot_Q9NWU1 [extracellular] + pmet_HMR_0158_REV [cytosol] => butyryl-CoA [mitochondria] + L-carnitine [cytosol]. (reversible) (No11), encoded by OXSM.
- 1.8519e-05 prot_Q9NRZ7 [extracellular] + pmet_HMR_0158_REV [cytosol] => butyryl-CoA [mitochondria] + L-carnitine [cytosol]. (reversible) (No12), encoded by AGPAT3.
- 5.0413e-07 prot_O00400 [extracellular] + pmet_HMR_0158_REV [cytosol] => butyryl-CoA [mitochondria] + L-carnitine [cytosol]. (reversible) (No13), encoded by SLC33A1.
- 1.8519e-05 prot_Q9H5J4 [extracellular] + pmet_HMR_0158_REV [cytosol] => butyryl-CoA [mitochondria] + L-carnitine [cytosol]. (reversible) (No14), encoded by ELOVL6.
- 1.8519e-05 prot_Q56NI9 [extracellular] + pmet_HMR_0158_REV [cytosol] => butyryl-CoA [mitochondria] + L-carnitine [cytosol]. (reversible) (No15), encoded by ESCO2.
- 0.00038389 prot_Q643R3 [extracellular] + pmet_HMR_0158_REV [cytosol] => butyryl-CoA [mitochondria] + L-carnitine [cytosol]. (reversible) (No16), encoded by LPCAT4.
- 2.0966e-06 prot_O43820 [extracellular] + pmet_HMR_0158_REV [cytosol] => butyryl-CoA [mitochondria] + L-carnitine [cytosol]. (reversible) (No17), encoded by HYAL3.
- 1.8519e-05 prot_Q9NXB9 [extracellular] + pmet_HMR_0158_REV [cytosol] => butyryl-CoA [mitochondria] + L-carnitine [cytosol]. (reversible) (No18), encoded by ELOVL2.
- butyryl-CoA [peroxisome] + L-carnitine [peroxisome] + 0.00075689 prot_Q9UKG9 [extracellular] => CoA [peroxisome] + O-butanoylcarnitine [peroxisome]. Esterification of Butyrylcoa to Butyrylcarnitine for Transport (No1), encoded by CROT.
- O-butanoylcarnitine [peroxisome] => O-butanoylcarnitine [cytosol]. Transport of Bytyrylcarnitine from Peroxisomes, encoded by SLC25A20.
- O-butanoylcarnitine [cytosol] => O-butanoylcarnitine [mitochondria]. Transport of Bytyrylcarnitine into Mitochondrial Matrix, encoded by SLC25A20.
- O-butanoylcarnitine [mitochondria] => O-butanoylcarnitine [cytosol]. Transport of Bytyrylcarnitine into Mitochondrial Matrix (reversible), encoded by SLC25A20.
- O-butanoylcarnitine [cytosol] => O-butanoylcarnitine [peroxisome]. Transport of Bytyrylcarnitine from Peroxisomes (reversible), encoded by SLC25A20.
- CoA [peroxisome] + O-butanoylcarnitine [peroxisome] + 0.00075689 prot_Q9UKG9 [extracellular] => butyryl-CoA [peroxisome] + L-carnitine [peroxisome]. Esterification of Butyrylcoa to Butyrylcarnitine for Transport (reversible) (No1), encoded by CROT.
- hexanoyl-CoA [peroxisome] + L-carnitine [peroxisome] + 0.00075689 prot_Q9UKG9 [extracellular] => CoA [peroxisome] + Hexanoyl Carnitine [peroxisome]. Esterification of Of Hexanoylcoa for Transport into Cytosol (No1), encoded by CROT.
- Hexanoyl Carnitine [peroxisome] => Hexanoyl Carnitine [cytosol]. Transport of Hexanoylcarnitine into Cytosol, encoded by SLC25A20.
- Hexanoyl Carnitine [cytosol] => Hexanoyl Carnitine [peroxisome]. Transport of Hexanoylcarnitine into Cytosol (reversible), encoded by SLC25A20.
- CoA [peroxisome] + Hexanoyl Carnitine [peroxisome] + 0.00075689 prot_Q9UKG9 [extracellular] => hexanoyl-CoA [peroxisome] + L-carnitine [peroxisome]. Esterification of Of Hexanoylcoa for Transport into Cytosol (reversible) (No1), encoded by CROT.
- hexanoyl-CoA [peroxisome] => hexanoyl-CoA [cytosol]. Transport of Hexanoate, Peroxisome, no gene assigned.
- hexanoyl-CoA [cytosol] => hexanoyl-CoA [mitochondria]. HMR_0169, encoded by DBI.
- hexanoyl-CoA [mitochondria] => hexanoyl-CoA [cytosol]. (reversible), encoded by DBI.
- hexanoyl-CoA [cytosol] => hexanoyl-CoA [peroxisome]. Transport of Hexanoate, Peroxisome (reversible), no gene assigned.
- 4.6296e-05 prot_P05413 [extracellular] + pmet_HMR_0408 [extracellular] => arachidonate [cytosol]. (No2), encoded by FABP3.
- 4.6296e-05 prot_Q6PCB7 [extracellular] + pmet_HMR_0408 [extracellular] => arachidonate [cytosol]. (No3), encoded by SLC27A1.
- 4.6296e-05 prot_P16671 [extracellular] + pmet_HMR_0408 [extracellular] => arachidonate [cytosol]. (No4), encoded by CD36.
- 4.6296e-05 prot_Q5K4L6 [extracellular] + pmet_HMR_0408 [extracellular] => arachidonate [cytosol]. (No5), encoded by SLC27A3.
- 4.6296e-05 prot_P12104 [extracellular] + pmet_HMR_0408 [extracellular] => arachidonate [cytosol]. (No6), encoded by FABP2.
- 4.6296e-05 prot_P07148 [extracellular] + pmet_HMR_0408 [extracellular] => arachidonate [cytosol]. (No7), encoded by FABP1.
- 4.6296e-05 prot_O15540 [extracellular] + pmet_HMR_0408 [extracellular] => arachidonate [cytosol]. (No8), encoded by FABP7.
- 4.6296e-05 prot_Q01469 [extracellular] + pmet_HMR_0408 [extracellular] => arachidonate [cytosol]. (No9), encoded by FABP5.
- 4.6296e-05 prot_Q6P1M0 [extracellular] + pmet_HMR_0408 [extracellular] => arachidonate [cytosol]. (No10), encoded by SLC27A4.
- 4.6296e-05 prot_P51161 [extracellular] + pmet_HMR_0408 [extracellular] => arachidonate [cytosol]. (No11), encoded by FABP6.
- 4.6296e-05 prot_P15090 [extracellular] + pmet_HMR_0408 [extracellular] => arachidonate [cytosol]. (No12), encoded by FABP4.
- 4.6296e-05 prot_A6NFH5 [extracellular] + pmet_HMR_0408 [extracellular] => arachidonate [cytosol]. (No13), encoded by FABP12.
- 4.6296e-05 prot_Q0Z7S8 [extracellular] + pmet_HMR_0408 [extracellular] => arachidonate [cytosol]. (No14), encoded by FABP9.
- behenic acid => pmet_HMR_0312 in the extracellular. (arm), encoded by SLC27A6 or FABP3 or SLC27A1 or CD36 or SLC27A3 or FABP2 or FABP1 or FABP7 or FABP5 or SLC27A4 or FABP6 or FABP4 or FABP12 or FABP9.
- 4.6296e-05 prot_Q9Y2P4 [extracellular] + pmet_HMR_0312 [extracellular] => behenic acid [cytosol]. (No1), encoded by SLC27A6.
- 4.6296e-05 prot_P05413 [extracellular] + pmet_HMR_0312 [extracellular] => behenic acid [cytosol]. (No2), encoded by FABP3.
- 4.6296e-05 prot_Q6PCB7 [extracellular] + pmet_HMR_0312 [extracellular] => behenic acid [cytosol]. (No3), encoded by SLC27A1.
- 4.6296e-05 prot_P16671 [extracellular] + pmet_HMR_0312 [extracellular] => behenic acid [cytosol]. (No4), encoded by CD36.
- 4.6296e-05 prot_Q5K4L6 [extracellular] + pmet_HMR_0312 [extracellular] => behenic acid [cytosol]. (No5), encoded by SLC27A3.
- 4.6296e-05 prot_P12104 [extracellular] + pmet_HMR_0312 [extracellular] => behenic acid [cytosol]. (No6), encoded by FABP2.
- 4.6296e-05 prot_P07148 [extracellular] + pmet_HMR_0312 [extracellular] => behenic acid [cytosol]. (No7), encoded by FABP1.
- 4.6296e-05 prot_O15540 [extracellular] + pmet_HMR_0312 [extracellular] => behenic acid [cytosol]. (No8), encoded by FABP7.
- 4.6296e-05 prot_Q01469 [extracellular] + pmet_HMR_0312 [extracellular] => behenic acid [cytosol]. (No9), encoded by FABP5.
- 4.6296e-05 prot_Q6P1M0 [extracellular] + pmet_HMR_0312 [extracellular] => behenic acid [cytosol]. (No10), encoded by SLC27A4.
- 4.6296e-05 prot_P51161 [extracellular] + pmet_HMR_0312 [extracellular] => behenic acid [cytosol]. (No11), encoded by FABP6.
- 4.6296e-05 prot_P15090 [extracellular] + pmet_HMR_0312 [extracellular] => behenic acid [cytosol]. (No12), encoded by FABP4.
- 4.6296e-05 prot_A6NFH5 [extracellular] + pmet_HMR_0312 [extracellular] => behenic acid [cytosol]. (No13), encoded by FABP12.
- 4.6296e-05 prot_Q0Z7S8 [extracellular] + pmet_HMR_0312 [extracellular] => behenic acid [cytosol]. (No14), encoded by FABP9.
- cerotic acid => pmet_HMR_0340 in the extracellular. (arm), encoded by SLC27A6 or FABP3 or SLC27A1 or CD36 or SLC27A3 or FABP2 or FABP1 or FABP7 or FABP5 or SLC27A4 or FABP6 or FABP4 or FABP12 or FABP9.
- 4.6296e-05 prot_Q9Y2P4 [extracellular] + pmet_HMR_0340 [extracellular] => cerotic acid [cytosol]. (No1), encoded by SLC27A6.
- ATP [cytosol] + cerotic acid [cytosol] + H2O [cytosol] => ADP [cytosol] + cerotic acid [extracellular] + Pi [cytosol]. HMR 0343, encoded by ABCA1.
- 4.6296e-05 prot_P05413 [extracellular] + pmet_HMR_0340 [extracellular] => cerotic acid [cytosol]. (No2), encoded by FABP3.
- 4.6296e-05 prot_Q6PCB7 [extracellular] + pmet_HMR_0340 [extracellular] => cerotic acid [cytosol]. (No3), encoded by SLC27A1.
- 4.6296e-05 prot_P16671 [extracellular] + pmet_HMR_0340 [extracellular] => cerotic acid [cytosol]. (No4), encoded by CD36.
- 4.6296e-05 prot_Q5K4L6 [extracellular] + pmet_HMR_0340 [extracellular] => cerotic acid [cytosol]. (No5), encoded by SLC27A3.
- 4.6296e-05 prot_P12104 [extracellular] + pmet_HMR_0340 [extracellular] => cerotic acid [cytosol]. (No6), encoded by FABP2.
- 4.6296e-05 prot_P07148 [extracellular] + pmet_HMR_0340 [extracellular] => cerotic acid [cytosol]. (No7), encoded by FABP1.
- 4.6296e-05 prot_O15540 [extracellular] + pmet_HMR_0340 [extracellular] => cerotic acid [cytosol]. (No8), encoded by FABP7.
- 4.6296e-05 prot_Q01469 [extracellular] + pmet_HMR_0340 [extracellular] => cerotic acid [cytosol]. (No9), encoded by FABP5.
- 4.6296e-05 prot_Q6P1M0 [extracellular] + pmet_HMR_0340 [extracellular] => cerotic acid [cytosol]. (No10), encoded by SLC27A4.
- 4.6296e-05 prot_P51161 [extracellular] + pmet_HMR_0340 [extracellular] => cerotic acid [cytosol]. (No11), encoded by FABP6.
- 4.6296e-05 prot_P15090 [extracellular] + pmet_HMR_0340 [extracellular] => cerotic acid [cytosol]. (No12), encoded by FABP4.
- 4.6296e-05 prot_A6NFH5 [extracellular] + pmet_HMR_0340 [extracellular] => cerotic acid [cytosol]. (No13), encoded by FABP12.
- 4.6296e-05 prot_Q0Z7S8 [extracellular] + pmet_HMR_0340 [extracellular] => cerotic acid [cytosol]. (No14), encoded by FABP9.
- cis-cetoleic acid => pmet_HMR_0322 in the extracellular. (arm), encoded by SLC27A6 or FABP3 or SLC27A1 or CD36 or SLC27A3 or FABP2 or FABP1 or FABP7 or FABP5 or SLC27A4 or FABP6 or FABP4 or FABP12 or FABP9.
- 4.6296e-05 prot_Q9Y2P4 [extracellular] + pmet_HMR_0322 [extracellular] => cis-cetoleic acid [cytosol]. (No1), encoded by SLC27A6.
- ATP [cytosol] + cis-cetoleic acid [cytosol] + H2O [cytosol] => ADP [cytosol] + cis-cetoleic acid [extracellular] + Pi [cytosol]. HMR 0325, encoded by ABCA1.
- 4.6296e-05 prot_P05413 [extracellular] + pmet_HMR_0322 [extracellular] => cis-cetoleic acid [cytosol]. (No2), encoded by FABP3.
- 4.6296e-05 prot_Q6PCB7 [extracellular] + pmet_HMR_0322 [extracellular] => cis-cetoleic acid [cytosol]. (No3), encoded by SLC27A1.
- 4.6296e-05 prot_P16671 [extracellular] + pmet_HMR_0322 [extracellular] => cis-cetoleic acid [cytosol]. (No4), encoded by CD36.
- 4.6296e-05 prot_Q5K4L6 [extracellular] + pmet_HMR_0322 [extracellular] => cis-cetoleic acid [cytosol]. (No5), encoded by SLC27A3.
- 4.6296e-05 prot_P12104 [extracellular] + pmet_HMR_0322 [extracellular] => cis-cetoleic acid [cytosol]. (No6), encoded by FABP2.
- 4.6296e-05 prot_P07148 [extracellular] + pmet_HMR_0322 [extracellular] => cis-cetoleic acid [cytosol]. (No7), encoded by FABP1.
- 4.6296e-05 prot_O15540 [extracellular] + pmet_HMR_0322 [extracellular] => cis-cetoleic acid [cytosol]. (No8), encoded by FABP7.
- 4.6296e-05 prot_Q01469 [extracellular] + pmet_HMR_0322 [extracellular] => cis-cetoleic acid [cytosol]. (No9), encoded by FABP5.
- 4.6296e-05 prot_Q6P1M0 [extracellular] + pmet_HMR_0322 [extracellular] => cis-cetoleic acid [cytosol]. (No10), encoded by SLC27A4.
- 4.6296e-05 prot_P51161 [extracellular] + pmet_HMR_0322 [extracellular] => cis-cetoleic acid [cytosol]. (No11), encoded by FABP6.
- 4.6296e-05 prot_P15090 [extracellular] + pmet_HMR_0322 [extracellular] => cis-cetoleic acid [cytosol]. (No12), encoded by FABP4.
- 4.6296e-05 prot_A6NFH5 [extracellular] + pmet_HMR_0322 [extracellular] => cis-cetoleic acid [cytosol]. (No13), encoded by FABP12.
- 4.6296e-05 prot_Q0Z7S8 [extracellular] + pmet_HMR_0322 [extracellular] => cis-cetoleic acid [cytosol]. (No14), encoded by FABP9.
- cis-erucic acid => pmet_HMR_0318 in the extracellular. (arm), encoded by SLC27A6 or FABP3 or SLC27A1 or CD36 or SLC27A3 or FABP2 or FABP1 or FABP7 or FABP5 or SLC27A4 or FABP6 or FABP4 or FABP12 or FABP9.
- 4.6296e-05 prot_Q9Y2P4 [extracellular] + pmet_HMR_0318 [extracellular] => cis-erucic acid [cytosol]. (No1), encoded by SLC27A6.
- ATP [cytosol] + cis-erucic acid [cytosol] + H2O [cytosol] => ADP [cytosol] + cis-erucic acid [extracellular] + Pi [cytosol]. HMR 0321, encoded by ABCA1.
- 4.6296e-05 prot_P05413 [extracellular] + pmet_HMR_0318 [extracellular] => cis-erucic acid [cytosol]. (No2), encoded by FABP3.
- 4.6296e-05 prot_Q6PCB7 [extracellular] + pmet_HMR_0318 [extracellular] => cis-erucic acid [cytosol]. (No3), encoded by SLC27A1.
- 4.6296e-05 prot_P16671 [extracellular] + pmet_HMR_0318 [extracellular] => cis-erucic acid [cytosol]. (No4), encoded by CD36.
- 4.6296e-05 prot_Q5K4L6 [extracellular] + pmet_HMR_0318 [extracellular] => cis-erucic acid [cytosol]. (No5), encoded by SLC27A3.